Cardiolipin Biosynthesis CL(22:5(4Z,7Z,10Z,13Z,16Z)/22:5(4Z,7Z,10Z,13Z,16Z)/22:6(4Z,7Z,10Z,13Z,16Z,19Z)/18:0) (SMP0080185, PW081201)

Organism: Bos taurus
Category: Metabolic

Description
Cardiolipin (CL) is an important component of the inner mitochondrial membrane where it constitutes about 20% of the total lipid composition. It is essential for the optimal function of numerous enzymes that are involved in mitochondrial energy metabolism. (Wikipedia) Cardiolipin biosynthesis occurs mainly in the mitochondria, but there also exists an alternative synthesis route for CDP-diacylglycerol that takes place in the endoplasmic reticulum. This second route may supplement this pathway. All membrane-localized enzymes are coloured dark green in the image. First, dihydroxyacetone phosphate (or glycerone phosphate) from glycolysis is used by the cytosolic enzyme glycerol-3-phosphate dehydrogenase [NAD(+)] to synthesize sn-glycerol 3-phosphate. Second, the mitochondrial outer membrane enzyme glycerol-3-phosphate acyltransferase esterifies an acyl-group to the sn-1 position of sn-glycerol 3-phosphate to form 1-acyl-sn-glycerol 3-phosphate (lysophosphatidic acid or LPA). Third, the enzyme 1-acyl-sn-glycerol-3-phosphate acyltransferase converts LPA into phosphatidic acid (PA or 1,2-diacyl-sn-glycerol 3-phosphate) by esterifying an acyl-group to the sn-2 position of the glycerol backbone. PA is then transferred to the inner mitochondrial membrane to continue cardiolipin synthesis. Fourth, magnesium-dependent phosphatidate cytidylyltransferase catalyzes the conversion of PA into CDP-diacylglycerol. Fifth, CDP-diacylglycerol--glycerol-3-phosphate 3-phosphatidyltransferase synthesizes phosphatidylglycerophosphate (PGP). Sixth, phosphatidylglycerophosphatase and protein-tyrosine phosphatase dephosphorylates PGP to form phosphatidylglycerol (PG). Last, cardiolipin synthase catalyzes the synthesis of cardiolipin by transferring a phosphatidyl group from a second CDP-diacylglycerol to PG. It requires a divalent metal cation cofactor.

Proteins
Glycerol-3-phosphate dehydrogenase [NAD(+)], cytoplasmic (GPD1, Q5EA88); Phosphatidate cytidylyltransferase 2 (CDS2, A0JNC1); Dihydroxyacetone phosphate acyltransferase (GNPAT, A4IF87); CDP-diacylglycerol--glycerol-3-phosphate 3-phosphatidyltransferase, mitochondrial (PGS1, Q2KJ28); CRLS1 protein (CRLS1, A5PJS7); Protein tyrosine phosphatase, mitochondrial 1 (PTPMT1, Q2NKZ7); 1-acyl-sn-glycerol-3-phosphate acyltransferase delta (AGPAT4, Q5E9R2)

Metabolites
CDP-DG(22:5(4Z,7Z,10Z,13Z,16Z)/22:5(4Z,7Z,10Z,13Z,16Z)); CDP-DG(22:6(4Z,7Z,10Z,13Z,16Z,19Z)/18:0); CL(22:5(4Z,7Z,10Z,13Z,16Z)/22:5(4Z,7Z,10Z,13Z,16Z)/22:6(4Z,7Z,10Z,13Z,16Z,19Z)/18:0); Coenzyme A; Cytidine monophosphate; Cytidine triphosphate; Dihydroxyacetone phosphate; Glycerol 3-phosphate; Hydrogen Ion; LPA(22:5(4Z,7Z,10Z,13Z,16Z)/0:0); NAD; NADH; Osbondoyl-CoA; PA(22:5(4Z,7Z,10Z,13Z,16Z)/22:5(4Z,7Z,10Z,13Z,16Z)); PG(22:5(4Z,7Z,10Z,13Z,16Z)/22:5(4Z,7Z,10Z,13Z,16Z)); PGP(22:5(4Z,7Z,10Z,13Z,16Z)/22:5(4Z,7Z,10Z,13Z,16Z)); Phosphate; Pyrophosphate; Water

Reactions and transport
1. NADH + Dihydroxyacetone phosphate + Hydrogen Ion => NAD + Glycerol 3-phosphate; catalysed by Glycerol-3-phosphate dehydrogenase [NAD(+)], cytoplasmic (GPD1)
2. Osbondoyl-CoA + Glycerol 3-phosphate => Coenzyme A + LPA(22:5(4Z,7Z,10Z,13Z,16Z)/0:0); catalysed by Dihydroxyacetone phosphate acyltransferase (GNPAT)
3. Osbondoyl-CoA + LPA(22:5(4Z,7Z,10Z,13Z,16Z)/0:0) => Coenzyme A + PA(22:5(4Z,7Z,10Z,13Z,16Z)/22:5(4Z,7Z,10Z,13Z,16Z)); catalysed by 1-acyl-sn-glycerol-3-phosphate acyltransferase delta (AGPAT4)
4. Transport: PA(22:5(4Z,7Z,10Z,13Z,16Z)/22:5(4Z,7Z,10Z,13Z,16Z)) [Mitochondrial Outer Membrane] => PA(22:5(4Z,7Z,10Z,13Z,16Z)/22:5(4Z,7Z,10Z,13Z,16Z)) [Mitochondrial Inner Membrane]
5. Cytidine triphosphate + PA(22:5(4Z,7Z,10Z,13Z,16Z)/22:5(4Z,7Z,10Z,13Z,16Z)) => CDP-DG(22:5(4Z,7Z,10Z,13Z,16Z)/22:5(4Z,7Z,10Z,13Z,16Z)) + Pyrophosphate; catalysed by Phosphatidate cytidylyltransferase 2 (CDS2); EC 2.7.7.41
6. CDP-DG(22:5(4Z,7Z,10Z,13Z,16Z)/22:5(4Z,7Z,10Z,13Z,16Z)) + Glycerol 3-phosphate => Cytidine monophosphate + PGP(22:5(4Z,7Z,10Z,13Z,16Z)/22:5(4Z,7Z,10Z,13Z,16Z)); catalysed by CDP-diacylglycerol--glycerol-3-phosphate 3-phosphatidyltransferase, mitochondrial (PGS1); EC 2.7.8.5
7. Water + PGP(22:5(4Z,7Z,10Z,13Z,16Z)/22:5(4Z,7Z,10Z,13Z,16Z)) => Phosphate + PG(22:5(4Z,7Z,10Z,13Z,16Z)/22:5(4Z,7Z,10Z,13Z,16Z)); catalysed by Protein tyrosine phosphatase, mitochondrial 1 (PTPMT1)
8. CDP-DG(22:6(4Z,7Z,10Z,13Z,16Z,19Z)/18:0) + PG(22:5(4Z,7Z,10Z,13Z,16Z)/22:5(4Z,7Z,10Z,13Z,16Z)) => Cytidine monophosphate + CL(22:5(4Z,7Z,10Z,13Z,16Z)/22:5(4Z,7Z,10Z,13Z,16Z)/22:6(4Z,7Z,10Z,13Z,16Z,19Z)/18:0); catalysed by CRLS1 protein (CRLS1)

Linked pathways
Glycolysis via Dihydroxyacetone phosphate